One subsystem of Model Exported from COBRA Toolbox (hongzhonglu/yeast_GEM_multi_omics_analysis), a genome-scale metabolic model of Saccharomyces cerevisiae S288C: 13 reactions and 21 genes.

1. alpha 1,2-mannosyltransferase
   beta-D-mannosyldiacetylchitobiosyldiphosphodolichol + GDP-alpha-D-mannose + H+ => alpha-D-mannosyl-beta-D-mannosyldiacetylchitobiosyldiphosphodolichol + GDP  (cytoplasm)
   Genes: KTR4 [YBR199W] or KTR3 [YBR205W] or KRE2 [YDR483W] or YUR1 [YJL139C] or KTR2 [YKR061W] or KTR5 [YNL029C] or KTR1 [YOR099W] or KTR6 [YPL053C]
   Note: model.S(604,171) curated (PR #222)

2. beta-1,4 mannosyltransferase
   GDP-alpha-D-mannose + N,N'-diacetylchitobiosyldiphosphodolichol => beta-D-mannosyldiacetylchitobiosyldiphosphodolichol + GDP + H+  (cytoplasm)
   Genes: ALG1 [YBR110W]
   Note: model.S(601,205) curated (PR #222)

3. dolichyl-phosphate D-mannosyltransferase
   dolichyl phosphate + GDP-alpha-D-mannose => dolichyl D-mannosyl phosphate + GDP + H+  (cytoplasm)
   Genes: DPM1 [YPR183W]
   Note: model.S(601,318) curated (PR #222)

4. dolichyl-phosphate-mannose--protein mannosyltransferase
   dolichyl D-mannosyl phosphate => dolichyl phosphate + mannan  (cytoplasm)
   Genes: (PMT2 [YAL023C] and PMT1 [YDL095W]) or PMT5 [YDL093W] or PMT4 [YJR143C] or PMT3 [YOR321W]
   Note: model.S(602,319) curated (PR #222)

5. Alpha-1,2-mannosyltransferase ALG9 (EC 2.4.1.259) (EC 2.4.1.261) (Asparagine-linked glycosylation protein 9) (Dol-P-Man:Man(6)GlcNAc(2)-PP-Dol alpha-1,2-mannosyltransferase) (Dol-P-Man:Man(8)GlcNAc(2)-PP-Dol alpha-1,2-mannosyltransferase)
   dolichyl D-mannosyl phosphate + G10595 <=> dolichyl phosphate + G10596  (cytoplasm)
   Genes: ALG9 [YNL219C]
   Note: added after new annotation (PR #142) | model.S(602,3674) curated (PR #222)

6. Alpha-1,2-mannosyltransferase ALG9 (EC 2.4.1.259) (EC 2.4.1.261) (Asparagine-linked glycosylation protein 9) (Dol-P-Man:Man(6)GlcNAc(2)-PP-Dol alpha-1,2-mannosyltransferase) (Dol-P-Man:Man(8)GlcNAc(2)-PP-Dol alpha-1,2-mannosyltransferase)
   dolichyl D-mannosyl phosphate + G10597 <=> dolichyl phosphate + G00007  (cytoplasm)
   Genes: ALG9 [YNL219C]
   Note: added after new annotation (PR #142)

7. Dol-P-Man:Man(7)GlcNAc(2)-PP-Dol alpha-1,6-mannosyltransferase (EC 2.4.1.260) (Asparagine-linked glycosylation protein 12) (Dolichyl-P-Man:Man(7)GlcNAc(2)-PP-dolichyl-alpha-1,6-mannosyltransferase) (Extracellular mutant protein 39) (Mannosyltransferase ALG12)
   dolichyl D-mannosyl phosphate + G10596 <=> dolichyl phosphate + G10597  (cytoplasm)
   Genes: ALG12 [YNR030W]
   Note: added after new annotation (PR #142)

8. dolichyl beta-D-glucosyl phosphate:D-Man-alpha-(1->2)-D-Man-alpha-(1->2)-D-Man-alpha-(1->3)-[D-Man-alpha-(1->2)-D-Man-alpha-(1->3)-[D-Man-alpha-(1->2)-D-Man-alpha-(1->6)]-D-Man-alpha-(1->6)]-D-Man-beta-(1->4)-D-GlcNAc-beta-(1->4)-D-GlcNAc-diphosphodolichol alpha-1,3-glucosyltransferase
   H+ + Dolichyl beta-D-glucosyl phosphate + G00007 <=> dolichyl phosphate + G10598  (cytoplasm)
   Genes: ALG6 [YOR002W]
   Note: added after new annotation (PR #142) | model.S(602,3681) curated (PR #222)

9. Glucosidase 2 subunit alpha (EC 3.2.1.84) (Alpha-glucosidase II subunit alpha) (Glucosidase II subunit alpha) (Reversal of TOR2 lethality protein 2)
   H2O + G00171 <=> D-glucose + G00010  (cytoplasm)
   Genes: ROT2 [YBR229C]
   Note: added after new annotation (PR #142)

10. Glucosidase 2 subunit alpha (EC 3.2.1.84) (Alpha-glucosidase II subunit alpha) (Glucosidase II subunit alpha) (Reversal of TOR2 lethality protein 2)
   H2O + G00010 <=> D-glucose + G00011  (cytoplasm)
   Genes: ROT2 [YBR229C]
   Note: added after new annotation (PR #142)

11. Initiation-specific alpha-1,6-mannosyltransferase (EC 2.4.1.232) (Outer chain elongation protein 1)
   GDP-alpha-D-mannose + G10694 <=> H+ + GDP + G01813  (cytoplasm)
   Genes: OCH1 [YGL038C]
   Note: added after new annotation (PR #142)

12. Alpha-1,3/1,6-mannosyltransferase ALG2 (EC 2.4.1.132) (EC 2.4.1.257) (Asparagine-linked glycosylation protein 2) (GDP-Man:Man(1)GlcNAc(2)-PP-Dol alpha-1,3-mannosyltransferase) (GDP-Man:Man(1)GlcNAc(2)-PP-dolichol mannosyltransferase) (GDP-Man:Man(2)GlcNAc(2)-PP-Dol alpha-1,6-mannosyltransferase)
   GDP-alpha-D-mannose + G00003 <=> H+ + GDP + G00004  (cytoplasm)
   Genes: ALG2 [YGL065C]
   Note: added after new annotation (PR #142)

13. GDP-D-mannose:D-Man-alpha-(1->3)-D-Man-beta-(1->4)-D-GlcNAc-beta-(1->4)-D-GlcNAc-diphosphodolichol alpha-6-mannosyltransferase
   GDP-alpha-D-mannose + G00004 <=> H+ + GDP + G00005  (cytoplasm)
   Genes: ALG2 [YGL065C]
   Note: added after new annotation (PR #142)

Genes: KTR4, KTR3, KRE2, YUR1, KTR2, KTR5, KTR1, KTR6, ALG1, DPM1, PMT2, PMT1, PMT5, PMT4, PMT3, ROT2, OCH1, ALG2, ALG9, ALG12, ALG6

Subsystem: N-glycan biosynthesis